One subsystem of SRR9221912.asm1 (Gibbons-Lab/2021_microbiome_course_data), a genome-scale metabolic model of an organism or community that the file does not name: 54 reactions and 8 genes.
The model file names no subsystems; reactions are grouped by the subsystem or pathway that their identifiers have in BiGG, VMH, KEGG or MetaCyc, so a group may be only a fragment of its pathway.

1. Acyl CoA dehydrogenase  cis hexadec 9 enoyl CoA
   FAD + Hexadecenoyl-CoA (n-C16:1CoA) <-> FADH2 + (E)-hexadec-2-enoyl-CoA  (cytosol)

2. 3 hydroxyacyl CoA dehydratase  3 hydroxy  9Z  hexadecenyl CoA
   S 3 hydroxy 9Z hexadecenyl CoA <-> H2O + (E)-hexadec-2-enoyl-CoA  (cytosol)

3. 3 hydroxyacyl CoA dehydratase  3 hydroxynonanoyl CoA
   H2O + Nona 2 enoyl CoA <-> 3 Hydroxynonanoyl CoA  (cytosol)

4. 3 hydroxyacyl CoA dehydrogenase  3 oxononaryl CoA
   3 Hydroxynonanoyl CoA + NAD+ -> 3 Oxononanoyl CoA + H+ + NADH  (cytosol)

5. 3 hydroxyacyl CoA dehydratase  3 hydroxyphenylnonanoyl CoA
   H2O + Phenyl nona 2 enoyl CoA <-> 3 Hydroxyphenylnonanoyl CoA  (cytosol)

6. 3 hydroxyacyl CoA dehydrogenase  3 oxophenynonanoyl CoA
   3 Hydroxyphenylnonanoyl CoA + NAD+ -> 3 Oxophenylnonanoyl CoA + H+ + NADH  (cytosol)

7. 3 hydroxyacyl CoA dehydratase  3 hydroxy  7Z  tetradecenyl CoA
   S 3 hydroxy 7Z tetradecenyl CoA <-> H2O + Trans cis tetradeca 2 7 dienoyl CoA  (cytosol)

8. 3 hydroxyacyl CoA dehydratase  3 hydroxy  5Z  dodedecenyl CoA
   S 3 hydroxy 5Z dodedecenyl CoA <-> Trans cis dodedeca 2 5 dienoyl CoA + H2O  (cytosol)

9. 3 hydroxyacyl CoA dehydratase  3 hydroxy  5Z 8Z  tetradec dienyl CoA
   S 3 hydroxy 5Z 8Z tetradecedienyl CoA <-> H2O + Trans cis cis tetradec 2 5 8 trienoyl CoA  (cytosol)

10. Linoleoyl-CoA hydrolase (18:2(9Z,12Z)), EC 3.1.2.2
   H2O + Linoleic coenzyme A -> CoA + H+ + Linoleic acid (all cis C18:2) n-6  (cytosol)

11. Fatty acid  CoA ligase  tetradecenoate, EC 6.2.1.3
   ATP + CoA + Tetradecenoate (n-C14:1) -> AMP + Diphosphate + Tetradecenoyl-CoA (n-C14:1CoA)  (cytosol)
   Genes: k141_25_102 or k141_28_214

12. Fatty acid  CoA ligase  pentanoate
   ATP + CoA + Pentanoate -> AMP + Diphosphate + Pentanoyl-CoA  (cytosol)
   Genes: k141_28_214

13. Fatty acid  CoA ligase  hexanoate
   ATP + CoA + Hexanoate (n-C6:0) -> AMP + Hexanoyl-CoA (n-C6:0CoA) + Diphosphate  (cytosol)
   Genes: k141_28_214

14. 3 hydroxyacyl CoA dehydrogenase  3 oxo  9Z  hexadecenyl CoA
   S 3 hydroxy 9Z hexadecenyl CoA + NAD+ -> 3 oxo 9Z hexadecenyl CoA + H+ + NADH  (cytosol)

15. Acetyl CoA C acyltransferase  cis tetradec 7 enoyl CoA
   3 oxo 9Z hexadecenyl CoA + CoA -> Acetyl-CoA + Tetradecenoyl-CoA (n-C14:1CoA)  (cytosol)

16. Fatty acid synthase  n C80   lumped reaction, EC 2.3.1.85
   Acetyl-CoA + 8 H+ + 3 Malonyl CoA + 6 NADPH -> 3 CO2 + 4 CoA + 2 H2O + 6 NADP+ + Octanoate (n-C8:0)  (cytosol)
   Genes: k141_26_74 or k141_44_40

17. Fatty acid synthase  n C100, EC 2.3.1.85
   3 H+ + Malonyl CoA + 2 NADPH + Octanoate (n-C8:0) -> CO2 + CoA + Decanoate (n-C10:0) + H2O + 2 NADP+  (cytosol)
   Genes: k141_26_74 or k141_44_40

18. Fatty acid synthase  n C120, EC 2.3.1.85
   Decanoate (n-C10:0) + 3 H+ + Malonyl CoA + 2 NADPH -> CO2 + CoA + Dodecanoate (n-C12:0) + H2O + 2 NADP+  (cytosol)
   Genes: k141_26_74 or k141_44_40

19. Fatty acid synthase  n C140, EC 2.3.1.85
   Dodecanoate (n-C12:0) + 3 H+ + Malonyl CoA + 2 NADPH -> CO2 + CoA + H2O + 2 NADP+ + Tetradecanoate (n-C14:0)  (cytosol)
   Genes: k141_26_74 or k141_44_40 or k141_47_121

20. Fatty acid synthase  n C160, EC 2.3.1.85
   3 H+ + Malonyl CoA + 2 NADPH + Tetradecanoate (n-C14:0) -> CO2 + CoA + H2O + Hexadecanoate (n-C16:0) + 2 NADP+  (cytosol)
   Genes: k141_26_74 or k141_44_40

21. Fatty acid synthase  n C180, EC 2.3.1.85
   3 H+ + Hexadecanoate (n-C16:0) + Malonyl CoA + 2 NADPH -> CO2 + CoA + H2O + 2 NADP+ + Octadecanoate (n-C18:0)  (cytosol)
   Genes: k141_26_74 or k141_44_40

22. Fatty acid oxidation (octadecanoate)
   ATP + 9 CoA + 8 FAD + 8 H2O + 8 NAD+ + Octadecanoate (n-C18:0) -> 9 Acetyl-CoA + AMP + 8 FADH2 + 8 H+ + 8 NADH + Diphosphate  (cytosol)

23. Fatty acid synthase  n C181
   4 H+ + Hexadecanoate (n-C16:0) + Malonyl CoA + 3 NADPH + O2 -> CO2 + CoA + 3 H2O + 3 NADP+ + Octadecenoate (n-C18:1)  (cytosol)
   Genes: k141_26_74

24. Fatty acid synthase  n C161
   4 H+ + Malonyl CoA + 3 NADPH + O2 + Tetradecanoate (n-C14:0) -> CO2 + CoA + 3 H2O + Hexadecenoate (n-C16:1) + 3 NADP+  (cytosol)
   Genes: k141_26_74

25. Long-Chain-Fatty-Acid Coenzyme A Ligase
   ATP + CoA + Dodecanoate (n-C12:0) -> AMP + Dodecanoyl-CoA (n-C12:0CoA) + Diphosphate  (cytosol)
   Genes: k141_25_102 or k141_28_214

26. 3 hydroxyacyl CoA dehydrogenase  3 oxo  7Z  tetradecenyl CoA
   S 3 hydroxy 7Z tetradecenyl CoA + NAD+ -> 3 oxo 7Z tetradecenyl CoA + H+ + NADH  (cytosol)

27. 3 hydroxyacyl CoA dehydrogenase  3 oxo  5Z  dodedecenyl CoA
   S 3 hydroxy 5Z dodedecenyl CoA + NAD+ -> 3 oxo 5Z dodedecenyl CoA + H+ + NADH  (cytosol)

28. 3 hydroxyacyl CoA dehydrogenase  3 oxo  5Z 8Z  tetradec dienyl CoA
   S 3 hydroxy 5Z 8Z tetradecedienyl CoA + NAD+ -> 3 oxo 5Z 8Z tetradec dienyl CoA + H+ + NADH  (cytosol)

29. Palmitoyl Coenzyme A Hydrolase
   H2O + Vaccenyl coenzyme A -> CoA + H+ + Vaccenic acid  (cytosol)

30. Acetyl CoA C acyltransferase  3 oxoheptaryl CoA
   3 oxoheptanoyl CoA + CoA -> Acetyl-CoA + Pentanoyl-CoA  (cytosol)

31. Acetyl CoA C acyltransferase  3 oxophenyldecanoyl CoA
   3 Oxophenyldecanoyl CoA + CoA -> Acetyl-CoA + Phenyl Octanoyl CoA Phe C80CoA  (cytosol)

32. Acyl CoA dehydrogenase  Phenyloctanoyl CoA
   FAD + Phenyl Octanoyl CoA Phe C80CoA + 2 H+ <-> FADH2 + Phenyl octa 2 enoyl CoA  (cytosol)

33. Acetyl CoA C acyltransferase  3 oxophenyloctanoyl CoA
   3 Oxophenyloctanoyl CoA + CoA -> Acetyl-CoA + Phenyl Hexanoyl CoA Phe C160CoA  (cytosol)

34. Acyl CoA dehydrogenase  Phenylhexanoyl CoA
   FAD + Phenyl Hexanoyl CoA Phe C160CoA + 2 H+ <-> FADH2 + Phenyl hexa 2 enoyl CoA  (cytosol)

35. 3 hydroxyacyl CoA dehydratase  3 hydroxyphenylhexanoyl CoA
   H2O + Phenyl hexa 2 enoyl CoA <-> 3 Hydroxyphenylhexanoyl CoA  (cytosol)

36. 3 hydroxyacyl CoA dehydrogenase  3 oxophenyhexanoyl CoA
   3 Hydroxyphenylhexanoyl CoA + NAD+ -> 3 Oxophenylhexanoyl CoA + H+ + NADH  (cytosol)

37. Acetyl CoA C acyltransferase  3 oxophenylheptanoyl CoA
   3 Oxophenylheptanoyl CoA + CoA -> Acetyl-CoA + Phenyl Pentanoyl CoA Phe C50CoA  (cytosol)

38. Acyl CoA dehydrogenase  Phenylpentanoyl CoA
   FAD + Phenyl Pentanoyl CoA Phe C50CoA + 2 H+ <-> FADH2 + Phenyl pent 2 enoyl CoA  (cytosol)

39. Acetyl CoA C acyltransferase  3 oxophenylpentaoyl CoA
   3 Oxophenylpentanoyl CoA + CoA -> Acetyl-CoA + 3 Phenyl propionyl CoA Phe C30 CoA  (cytosol)

40. Acyl CoA dehydrogenase  Phenylpropionyl CoA
   FAD + 3 Phenyl propionyl CoA Phe C30 CoA + 2 H+ <-> Cinnamoyl CoA + FADH2  (cytosol)

41. Cinnamoyl CoA Hydrolase
   Cinnamoyl CoA + H2O -> Trans-Cinnamate + CoA + H+  (cytosol)

42. Acetyl CoA C acyltransferase  3 oxophenylbutyryl CoA
   3 Oxophenylbutanoyl CoA + CoA -> Acetyl-CoA + Phenylacetyl-CoA  (cytosol)

43. Acetyl CoA C acyltransferase  3 oxo 6 acetylthiohexanoyl CoA
   3 Oxo 6 acetylthiohexanoyl CoA + CoA -> 4 Acetylthiobutanoyl CoA + Acetyl-CoA  (cytosol)

44. Acyl CoA dehydrogenase  4 acetylthiobutanoyl CoA
   4 Acetylthiobutanoyl CoA + FAD + 2 H+ <-> 4 acetylthiobut 2 enoyl CoA + FADH2  (cytosol)

45. Acetyl CoA C acyltransferase  cis dodedec 3 enoyl CoA  C121d3
   3 oxo 5Z tetradecenyl CoA + CoA -> Acetyl-CoA + Cis dodedec 3 enoyl CoAdodedecenoyl CoA n C121d3CoA  (cytosol)

46. Dodecenyl coa cis trans isomerization  cis dodec 3 enoyl CoA
   Cis dodedec 3 enoyl CoAdodedecenoyl CoA n C121d3CoA -> Trans-Dodec-2-enoyl-CoA  (cytosol)

47. Acetyl CoA C acyltransferase  4 cis decenoyl CoA
   3 oxo 6Z dodedecenyl CoA + CoA -> Acetyl-CoA + 4 cis decenoyl CoA  (cytosol)

48. Acyl CoA dehydrogenase  4 cis decenoyl CoA
   4 cis decenoyl CoA + FAD + 2 H+ <-> 2 trans 4 cis decadienoyl CoA + FADH2  (cytosol)

49. 2 4 dienoyl CoA reductase
   2 trans 4 cis decadienoyl CoA + H+ + NADPH -> Trans-Dec-2-enoyl-CoA + NADP+  (cytosol)

50. Malonyl-CoA Decarboxylase cytoplasmic, EC 4.1.1.9
   H+ + Malonyl CoA -> Acetyl-CoA + CO2  (cytosol)
   Genes: k141_10_1 and k141_25_2 and k141_28_32

51. Fatty acid CoA thioesterase  heptanoate
   H2O + Heptanoyl-COA -> CoA + H+ + Heptanoate  (cytosol)

52. Acyl-CoA synthetase (7:0)
   ATP + CoA + Heptanoate -> AMP + Heptanoyl-COA + Diphosphate  (cytosol)
   Genes: k141_28_214

53. Fatty acid CoA thioesterase  nonanoate
   H2O + Nonanoyl CoA -> CoA + H+ + Nonanoate  (cytosol)

54. Fatty acid  CoA ligase  nonanoic acid
   ATP + CoA + Nonanoate -> AMP + Nonanoyl CoA + Diphosphate  (cytosol)
   Genes: k141_28_214

Subsystem: Fatty Acid Metabolism